Biosynthesis of secondary metabolites - Mesorhizobium sp. 131-2-1
KEGG pathway mesx01110
Organism: Mesorhizobium sp. 131-2-1
The steps and any description are KEGG's general ones. This genome's genes are matched to them by orthology.
Only part of this genome's gene assignments is listed here.
Class: Pathway map

Lysine biosynthesis, DAP aminotransferase pathway, aspartate => lysine (module M00527, partly present):
Step 1: L-Aspartate <=> 4-Phospho-L-aspartate. ATP + L-Aspartate <=> ADP + 4-Phospho-L-aspartate (R00480, EC 2.7.2.4). Catalysed by aspartate kinase: MesoLj131a_15760.
Step 2: 4-Phospho-L-aspartate <=> L-Aspartate 4-semialdehyde. L-Aspartate 4-semialdehyde + Orthophosphate + NADP+ <=> 4-Phospho-L-aspartate + NADPH + H+ (R02291, EC 1.2.1.11). Catalysed by aspartate-semialdehyde dehydrogenase: asd (MesoLj131a_08890).
Step 3: L-Aspartate 4-semialdehyde <=> (2S,4S)-4-Hydroxy-2,3,4,5-tetrahydrodipicolinate. Reaction R10147.
Step 4: (2S,4S)-4-Hydroxy-2,3,4,5-tetrahydrodipicolinate <=> 2,3,4,5-Tetrahydrodipicolinate. 2,3,4,5-Tetrahydrodipicolinate + NAD+ + H2O <=> (2S,4S)-4-Hydroxy-2,3,4,5-tetrahydrodipicolinate + NADH + H+ (R04198, EC 1.17.1.8). Catalysed by 4-hydroxy-tetrahydrodipicolinate reductase: MesoLj131a_36230. Alternatively: 2,3,4,5-Tetrahydrodipicolinate + NADP+ + H2O <=> (2S,4S)-4-Hydroxy-2,3,4,5-tetrahydrodipicolinate + NADPH + H+ (R04199, EC 1.17.1.8). Catalysed by 4-hydroxy-tetrahydrodipicolinate reductase: MesoLj131a_36230.
Step 5: 2,3,4,5-Tetrahydrodipicolinate <=> LL-2,6-Diaminoheptanedioate. Reaction R07613.
Step 6: LL-2,6-Diaminoheptanedioate <=> meso-2,6-Diaminoheptanedioate (R02735, EC 5.1.1.7). Catalysed by diaminopimelate epimerase: dapF (MesoLj131a_09520).
Step 7: meso-2,6-Diaminoheptanedioate <=> L-Lysine. Reaction R00451.

Ornithine-ammonia cycle (module M00978, partly present):
Step 1: Ammonia <=> L-Glutamine. Reaction R00253.
Step 2: L-Glutamine <=> Carbamoyl phosphate. 2 ATP + L-Glutamine + HCO3- + H2O <=> 2 ADP + Orthophosphate + L-Glutamate + Carbamoyl phosphate (R00575, EC 6.3.5.5). Catalysed by carbamoyl-phosphate synthase large subunit: carB (MesoLj131a_22750); carbamoyl-phosphate synthase small subunit: carA (MesoLj131a_22920).
Step 3: Carbamoyl phosphate <=> L-Citrulline. Carbamoyl phosphate + L-Ornithine <=> Orthophosphate + L-Citrulline (R01398, EC 2.1.3.3). Catalysed by ornithine carbamoyltransferase: arcB_1 (MesoLj131a_65400).
Step 4: L-Citrulline <=> N-(L-Arginino)succinate. ATP + L-Citrulline + L-Aspartate <=> AMP + Diphosphate + N-(L-Arginino)succinate (R01954, EC 6.3.4.5). Catalysed by argininosuccinate synthase: argG (MesoLj131a_09080).
Step 5: N-(L-Arginino)succinate <=> L-Arginine. N-(L-Arginino)succinate <=> Fumarate + L-Arginine (R01086, EC 4.3.2.1). Catalysed by argininosuccinate lyase: argH (MesoLj131a_15190).
Step 6: L-Arginine <=> CO2 + Ammonia. Reaction R13308.

Further reactions:
  Pyruvate <=> (S)-2-Acetolactate. (S)-2-Acetolactate + CO2 <=> 2 Pyruvate (R00226, EC 2.2.1.6). Catalysed by acetolactate synthase I/II/III large subunit: MesoLj131a_27260.
  2-Oxobutanoate <=> (S)-2-Aceto-2-hydroxybutanoate. Pyruvate + 2-Oxobutanoate <=> (S)-2-Aceto-2-hydroxybutanoate + CO2 (R08648, EC 2.2.1.6). Catalysed by acetolactate synthase I/II/III large subunit: MesoLj131a_27260.
  1-(5-Phospho-D-ribosyl)-ATP <=> Phosphoribosyl-AMP. 1-(5-Phospho-D-ribosyl)-ATP + H2O <=> Phosphoribosyl-AMP + Diphosphate (R04035, EC 3.6.1.31). Catalysed by phosphoribosyl-ATP pyrophosphohydrolase: hisE (MesoLj131a_05680).
  L-Histidinol <=> L-Histidinal. L-Histidinol + NAD+ <=> L-Histidinal + NADH + H+ (R03012, EC 1.1.1.23). Catalysed by histidinol dehydrogenase: hisD_1 (MesoLj131a_59340).
  L-Histidinal <=> L-Histidine. L-Histidinal + H2O + NAD+ <=> L-Histidine + NADH + H+ (R01163, EC 1.1.1.23). Catalysed by histidinol dehydrogenase: hisD_1.
  L-Glutamate <=> L-Glutamyl-tRNA(Glu). tRNA(Glu) + L-Glutamate + ATP <=> L-Glutamyl-tRNA(Glu) + Diphosphate + AMP (R05578, EC 6.1.1.17). Catalysed by glutamyl-tRNA synthetase: gltX_1 (MesoLj131a_34080), gltX_2 (MesoLj131a_37650).
  Porphobilinogen <=> Hydroxymethylbilane. 4 Porphobilinogen + H2O <=> Hydroxymethylbilane + 4 Ammonia (R00084, EC 2.5.1.61). Catalysed by hydroxymethylbilane synthase: hemC (MesoLj131a_10210).
  Uroporphyrinogen III <=> Coproporphyrinogen III. Uroporphyrinogen III <=> Coproporphyrinogen III + 4 CO2 (R03197, EC 4.1.1.37). Catalysed by uroporphyrinogen decarboxylase: hemE (MesoLj131a_08190).
  Hydrogen peroxide <=> Oxygen. 2 Hydrogen peroxide <=> Oxygen + 2 H2O (R00009, EC 1.11.1.6). Catalysed by catalase: catC (MesoLj131a_55820).
  Glyoxylate + L-Glutamate <=> 2-Oxoglutarate + Glycine. Glycine + 2-Oxoglutarate <=> Glyoxylate + L-Glutamate (R00372, EC 2.6.1.44). Catalysed by alanine-glyoxylate transaminase / serine-glyoxylate transaminase / serine-pyruvate transaminase: MesoLj131a_28080.
  L-Serine + Glyoxylate <=> Hydroxypyruvate + Glycine (R00588, EC 2.6.1.45). Catalysed by alanine-glyoxylate transaminase / serine-glyoxylate transaminase / serine-pyruvate transaminase: MesoLj131a_28080.
  Glycine <=> Ammonia. Glycine + Tetrahydrofolate + NAD+ <=> 5,10-Methylenetetrahydrofolate + Ammonia + CO2 + NADH + H+ (R01221, EC 1.4.1.27). Catalysed by glycine cleavage system T protein (aminomethyltransferase): MesoLj131a_31600.
  GTP <=> 2,5-Diamino-6-(5-phospho-D-ribosylamino)pyrimidin-4(3H)-one. GTP + 4 H2O <=> Formate + 2,5-Diamino-6-(5-phospho-D-ribosylamino)pyrimidin-4(3H)-one + 2 Orthophosphate (R00425, EC 3.5.4.25). Catalysed by 3,4-dihydroxy 2-butanone 4-phosphate synthase / GTP cyclohydrolase II: ribB (MesoLj131a_50980).
  D-Ribulose 5-phosphate <=> L-3,4-Dihydroxybutan-2-one 4-phosphate. D-Ribulose 5-phosphate <=> L-3,4-Dihydroxybutan-2-one 4-phosphate + Formate (R07281, EC 4.1.99.12). Catalysed by 3,4-dihydroxy 2-butanone 4-phosphate synthase / GTP cyclohydrolase II: ribB.
  5-Amino-6-(1-D-ribitylamino)uracil + L-3,4-Dihydroxybutan-2-one 4-phosphate <=> 6,7-Dimethyl-8-(D-ribityl)lumazine. 5-Amino-6-(1-D-ribitylamino)uracil + L-3,4-Dihydroxybutan-2-one 4-phosphate <=> 6,7-Dimethyl-8-(D-ribityl)lumazine + 2 H2O + Orthophosphate (R04457, EC 2.5.1.78). Catalysed by 6,7-dimethyl-8-ribityllumazine synthase: ribH_1 (MesoLj131a_39390), ribH_2 (MesoLj131a_52540).
  2-Polyprenyl-6-hydroxyphenol <=> 2-Polyprenyl-6-methoxyphenol. 2-Polyprenyl-6-hydroxyphenol + S-Adenosyl-L-methionine <=> 2-Polyprenyl-6-methoxyphenol + S-Adenosyl-L-homocysteine (R08769, EC 2.1.1.222). Catalysed by 2-polyprenyl-6-hydroxyphenyl methylase / 3-demethylubiquinone-9 3-methyltransferase: ubiG_1 (MesoLj131a_15730).
  3-Demethylubiquinol <=> Ubiquinol. S-Adenosyl-L-methionine + 3-Demethylubiquinol <=> S-Adenosyl-L-homocysteine + Ubiquinol (R12657, EC 2.1.1.64). Catalysed by 2-polyprenyl-6-hydroxyphenyl methylase / 3-demethylubiquinone-9 3-methyltransferase: ubiG_1.
  2-C-Methyl-D-erythritol 4-phosphate <=> 4-(Cytidine 5'-diphospho)-2-C-methyl-D-erythritol. 2-C-Methyl-D-erythritol 4-phosphate + CTP <=> 4-(Cytidine 5'-diphospho)-2-C-methyl-D-erythritol + Diphosphate (R05633, EC 2.7.7.60). Catalysed by 2-C-methyl-D-erythritol 4-phosphate cytidylyltransferase / 2-C-methyl-D-erythritol 2,4-cyclodiphosphate synthase: ispDF (MesoLj131a_35890).
  2-Phospho-4-(cytidine 5'-diphospho)-2-C-methyl-D-erythritol <=> 2-C-Methyl-D-erythritol 2,4-cyclodiphosphate. 2-Phospho-4-(cytidine 5'-diphospho)-2-C-methyl-D-erythritol <=> 2-C-Methyl-D-erythritol 2,4-cyclodiphosphate + CMP (R05637, EC 4.6.1.12). Catalysed by 2-C-methyl-D-erythritol 4-phosphate cytidylyltransferase / 2-C-methyl-D-erythritol 2,4-cyclodiphosphate synthase: ispDF.
  2-C-Methyl-D-erythritol 2,4-cyclodiphosphate <=> 1-Hydroxy-2-methyl-2-butenyl 4-diphosphate. 2-C-Methyl-D-erythritol 2,4-cyclodiphosphate + 2 Reduced ferredoxin <=> 1-Hydroxy-2-methyl-2-butenyl 4-diphosphate + H2O + 2 Oxidized ferredoxin (R08689, EC 1.17.7.1). Catalysed by (E)-4-hydroxy-3-methylbut-2-enyl-diphosphate synthase: ispG (MesoLj131a_13030).
  2-C-Methyl-D-erythritol 2,4-cyclodiphosphate <=> 1-Hydroxy-2-methyl-2-butenyl 4-diphosphate. 1-Hydroxy-2-methyl-2-butenyl 4-diphosphate + H2O + Oxidized flavodoxin <=> 2-C-Methyl-D-erythritol 2,4-cyclodiphosphate + Reduced flavodoxin (R10859, EC 1.17.7.3). Catalysed by (E)-4-hydroxy-3-methylbut-2-enyl-diphosphate synthase: ispG.
  2-Dehydro-3-deoxy-D-arabino-heptonate 7-phosphate <=> 3-Dehydroquinate. 2-Dehydro-3-deoxy-D-arabino-heptonate 7-phosphate <=> 3-Dehydroquinate + Orthophosphate (R03083, EC 4.2.3.4). Catalysed by 3-dehydroquinate synthase: aroB (MesoLj131a_14670).
  3-Dehydroquinate <=> 3-Dehydroshikimate. 3-Dehydroquinate <=> 3-Dehydroshikimate + H2O (R03084, EC 4.2.1.10). Catalysed by 3-dehydroquinate dehydratase II: aroQ (MesoLj131a_32850).
  D-Glucose 1-phosphate <=> ADP-glucose. ATP + D-Glucose 1-phosphate <=> Diphosphate + ADP-glucose (R00948, EC 2.7.7.27). Catalysed by glucose-1-phosphate adenylyltransferase: glgC (MesoLj131a_49710).
  ADP-glucose <=> Amylose. ADP-glucose + Amylose <=> ADP + Amylose (R02421, EC 2.4.1.21). Catalysed by starch synthase: glgA (MesoLj131a_49700).
  L-Aspartate <=> beta-Alanine. L-Aspartate <=> beta-Alanine + CO2 (R00489, EC 4.1.1.11). Catalysed by aspartate 1-decarboxylase: panD (MesoLj131a_64270).
  L-Homoserine <=> O-Phospho-L-homoserine. ATP + L-Homoserine <=> ADP + O-Phospho-L-homoserine (R01771, EC 2.7.1.39). Catalysed by homoserine kinase type II: thrB_1 (MesoLj131a_50720).
  alpha-Isopropylmalate <=> 2-Isopropylmaleate. alpha-Isopropylmalate <=> 2-Isopropylmaleate + H2O (R03968, EC 4.2.1.33). Catalysed by 3-isopropylmalate/(R)-2-methylmalate dehydratase small subunit: leuD (MesoLj131a_08800).
  (2R,3S)-3-Isopropylmalate <=> 2-Isopropylmaleate. (2R,3S)-3-Isopropylmalate <=> 2-Isopropylmaleate + H2O (R04001, EC 4.2.1.33). Catalysed by 3-isopropylmalate/(R)-2-methylmalate dehydratase small subunit: leuD.
  Acetyl-CoA <=> Malonyl-CoA. ATP + Acetyl-CoA + HCO3- <=> ADP + Orthophosphate + Malonyl-CoA (R00742, EC 6.4.1.2). Catalysed by acetyl-CoA carboxylase, biotin carboxylase subunit: MesoLj131a_32830; acetyl-CoA carboxylase carboxyl transferase subunit beta: accD (MesoLj131a_05900).
  Oxaloacetate <=> Phosphoenolpyruvate. ATP + Oxaloacetate <=> ADP + Phosphoenolpyruvate + CO2 (R00341, EC 4.1.1.49). Catalysed by phosphoenolpyruvate carboxykinase (ATP): pckA (MesoLj131a_05740).
  Sinapyl alcohol <=> Syringyl lignin (R03919, EC 1.11.1.21). Catalysed by catalase-peroxidase: katG (MesoLj131a_55250).
  Coniferyl alcohol <=> Guaiacyl lignin (R02596, EC 1.11.1.21). Catalysed by catalase-peroxidase: katG.
  4-Coumaryl alcohol <=> p-Hydroxyphenyl lignin (R04007, EC 1.11.1.21). Catalysed by catalase-peroxidase: katG.
  L-Glutamate <=> L-Glutamyl 5-phosphate. ATP + L-Glutamate <=> ADP + L-Glutamyl 5-phosphate (R00239, EC 2.7.2.11). Catalysed by glutamate 5-kinase: proB (MesoLj131a_11540).
  N-Acetyl-L-glutamate <=> N-Acetyl-L-glutamate 5-phosphate. ATP + N-Acetyl-L-glutamate <=> ADP + N-Acetyl-L-glutamate 5-phosphate (R02649, EC 2.7.2.8). Catalysed by acetylglutamate kinase: argB (MesoLj131a_06410).
  Uroporphyrinogen I <=> Coproporphyrinogen I. Uroporphyrinogen I <=> Coproporphyrinogen I + 4 CO2 (R04972, EC 4.1.1.37). Catalysed by uroporphyrinogen decarboxylase: hemE.
  Heme <=> Heme O. Heme + H2O + trans,trans-Farnesyl diphosphate <=> Heme O + Diphosphate (R07411, EC 2.5.1.141). Catalysed by heme o synthase: ctaB_1 (MesoLj131a_30980), ctaB_2 (MesoLj131a_50790).
  3-Phospho-D-glycerate <=> 3-Phospho-D-glyceroyl phosphate. ATP + 3-Phospho-D-glycerate <=> ADP + 3-Phospho-D-glyceroyl phosphate (R01512, EC 2.7.2.3). Catalysed by phosphoglycerate kinase: pgk (MesoLj131a_13480).
  L-Serine <=> L-Cysteine. L-Serine + Hydrogen sulfide <=> L-Cysteine + H2O (R00891, EC 4.2.1.22). Catalysed by cystathionine beta-synthase: MesoLj131a_07910.
  L-Serine <=> L-Cystathionine. L-Serine + L-Homocysteine <=> L-Cystathionine + H2O (R01290, EC 4.2.1.22). Catalysed by cystathionine beta-synthase: MesoLj131a_07910.
  L-Cystathionine <=> L-Cysteine. L-Cystathionine + H2O <=> L-Cysteine + Ammonia + 2-Oxobutanoate (R01001, EC 4.4.1.1). Catalysed by cystathionine gamma-lyase: MesoLj131a_07900, MesoLj131a_26280.
  L-Homocysteine <=> L-Methionine. 5-Methyltetrahydropteroyltri-L-glutamate + L-Homocysteine <=> Tetrahydropteroyltri-L-glutamate + L-Methionine (R04405, EC 2.1.1.14). Catalysed by 5-methyltetrahydropteroyltriglutamate--homocysteine methyltransferase: metE (MesoLj131a_61550).
  2-Phospho-D-glycerate <=> 3-Phospho-D-glycerate (R01518, EC 5.4.2.11). Catalysed by 2,3-bisphosphoglycerate-dependent phosphoglycerate mutase: gpmA (MesoLj131a_07770).
  Ammonia <=> L-Glutamine. L-Glutamine + H2O <=> L-Glutamate + Ammonia (R00256, EC 3.5.1.2, 6.3.5.5). Catalysed by glutaminase: glsA (MesoLj131a_32890); carbamoyl-phosphate synthase large subunit: carB; carbamoyl-phosphate synthase small subunit: carA.
  ATP + Glycerol <=> ADP + sn-Glycerol 3-phosphate (R00847, EC 2.7.1.30). Catalysed by glycerol kinase: glpK (MesoLj131a_36820).
  L-Glutamate 5-semialdehyde <=> L-Glutamyl 5-phosphate. L-Glutamate 5-semialdehyde + Orthophosphate + NADP+ <=> L-Glutamyl 5-phosphate + NADPH + H+ (R03313, EC 1.2.1.41). Catalysed by glutamate-5-semialdehyde dehydrogenase: proA (MesoLj131a_11550).
  N-Acetyl-L-glutamate 5-semialdehyde <=> N-Acetyl-L-glutamate 5-phosphate. N-Acetyl-L-glutamate 5-semialdehyde + Orthophosphate + NADP+ <=> N-Acetyl-L-glutamate 5-phosphate + NADPH + H+ (R03443, EC 1.2.1.38). Catalysed by N-acetyl-gamma-glutamyl-phosphate reductase: argC (MesoLj131a_39020).
  D-Fructose 6-phosphate <=> D-Fructose 1,6-bisphosphate. ATP + D-Fructose 6-phosphate <=> ADP + D-Fructose 1,6-bisphosphate (R00756, EC 2.7.1.11). Catalysed by ATP-dependent phosphofructokinase / diphosphate-dependent phosphofructokinase: pfp (MesoLj131a_03690).
  D-Glyceraldehyde 3-phosphate <=> Glycerone phosphate (R01015, EC 5.3.1.1). Catalysed by triosephosphate isomerase (TIM): tpiA_1 (MesoLj131a_34160).
  D-Glyceraldehyde 3-phosphate + D-Fructose 6-phosphate <=> D-Erythrose 4-phosphate + D-Xylulose 5-phosphate. D-Fructose 6-phosphate + D-Glyceraldehyde 3-phosphate <=> D-Erythrose 4-phosphate + D-Xylulose 5-phosphate (R01067, EC 2.2.1.1). Catalysed by transketolase: MesoLj131a_13510.
  D-Glyceraldehyde 3-phosphate + Sedoheptulose 7-phosphate <=> D-Xylulose 5-phosphate + D-Ribose 5-phosphate. Sedoheptulose 7-phosphate + D-Glyceraldehyde 3-phosphate <=> D-Ribose 5-phosphate + D-Xylulose 5-phosphate (R01641, EC 2.2.1.1). Catalysed by transketolase: MesoLj131a_13510.
  D-Ribose 5-phosphate <=> 5-Phospho-alpha-D-ribose 1-diphosphate. ATP + D-Ribose 5-phosphate <=> AMP + 5-Phospho-alpha-D-ribose 1-diphosphate (R01049, EC 2.7.6.1). Catalysed by ribose-phosphate pyrophosphokinase: prs (MesoLj131a_21940).
  D-Ribose 5-phosphate <=> D-Ribulose 5-phosphate (R01056, EC 5.3.1.6). Catalysed by ribose 5-phosphate isomerase A: rpiA (MesoLj131a_34600).
  D-Fructose 6-phosphate <=> D-Fructose 1,6-bisphosphate. Diphosphate + D-Fructose 6-phosphate <=> Orthophosphate + D-Fructose 1,6-bisphosphate (R00764, EC 2.7.1.90). Catalysed by ATP-dependent phosphofructokinase / diphosphate-dependent phosphofructokinase: pfp.
  Agmatine <=> Putrescine. Agmatine + H2O <=> Putrescine + Urea (R01157, EC 3.5.3.11). Catalysed by agmatinase: MesoLj131a_39010.
  (S)-Malate <=> Fumarate. (S)-Malate <=> Fumarate + H2O (R01082, EC 4.2.1.2). Catalysed by fumarate hydratase, class II: fumC (MesoLj131a_42030).
  D-Glucose 1-phosphate <=> alpha-D-Glucose 6-phosphate (R00959, EC 5.4.2.2). Catalysed by phosphoglucomutase: MesoLj131a_49690.
  beta-D-Glucose 6-phosphate <=> D-Glucono-1,5-lactone 6-phosphate. beta-D-Glucose 6-phosphate + NADP+ <=> D-Glucono-1,5-lactone 6-phosphate + NADPH + H+ (R02736, EC 1.1.1.363, 1.1.1.49). Catalysed by glucose-6-phosphate 1-dehydrogenase: zwf_1 (MesoLj131a_10420), zwf_2 (MesoLj131a_58670).
  beta-D-Glucose 6-phosphate <=> D-Glucono-1,5-lactone 6-phosphate. beta-D-Glucose 6-phosphate + NAD+ <=> D-Glucono-1,5-lactone 6-phosphate + NADH + H+ (R10907, EC 1.1.1.363). Catalysed by glucose-6-phosphate 1-dehydrogenase: zwf_1, zwf_2.
  D-Glucose 1-phosphate <=> D-Glucose 6-phosphate (R08639, EC 5.4.2.2). Catalysed by phosphoglucomutase: MesoLj131a_49690.
  D-Glucono-1,5-lactone <=> D-Gluconic acid. D-Glucono-1,5-lactone + H2O <=> D-Gluconic acid (R01519, EC 3.1.1.17). Catalysed by gluconolactonase: MesoLj131a_09460, MesoLj131a_10480, MesoLj131a_13220.
  Succinate <=> Succinyl-CoA. ATP + Succinate + CoA <=> ADP + Orthophosphate + Succinyl-CoA (R00405, EC 6.2.1.5). Catalysed by succinyl-CoA synthetase alpha subunit: MesoLj131a_09650; succinyl-CoA synthetase beta subunit: sucC_1 (MesoLj131a_09610).
  Aminofructose 6-phosphate <=> Iminoerythrose 4-phosphate. Aminofructose 6-phosphate + D-Ribose 5-phosphate <=> Iminoerythrose 4-phosphate + Sedoheptulose 7-phosphate (R06590, EC 2.2.1.1). Catalysed by transketolase: MesoLj131a_13510.
  IMP <=> 1-(5'-Phosphoribosyl)-5-formamido-4-imidazolecarboxamide. IMP + H2O <=> 1-(5'-Phosphoribosyl)-5-formamido-4-imidazolecarboxamide (R01127, EC 3.5.4.10). Catalysed by phosphoribosylaminoimidazolecarboxamide formyltransferase / IMP cyclohydrolase: purH (MesoLj131a_11050).
  Xanthosine 5'-phosphate <=> Xanthosine. Xanthosine 5'-phosphate + H2O <=> Xanthosine + Orthophosphate (R02719, EC 3.1.3.5). Catalysed by 5'/3'-nucleotidase: surE (MesoLj131a_30780).
  Sulfate <=> Adenylyl sulfate. ATP + Sulfate <=> Diphosphate + Adenylyl sulfate (R00529, EC 2.7.7.4). Catalysed by sulfate adenylyltransferase subunit 2: cysD (MesoLj131a_49830).
  N-Acetylornithine <=> L-Ornithine. N-Acetylornithine + H2O <=> Acetate + L-Ornithine (R00669, EC 3.5.1.16). Catalysed by acetylornithine deacetylase: argE (MesoLj131a_23970).
  5-Phosphoribosylamine <=> 5-Phospho-alpha-D-ribose 1-diphosphate. 5-Phosphoribosylamine + Diphosphate + L-Glutamate <=> L-Glutamine + 5-Phospho-alpha-D-ribose 1-diphosphate + H2O (R01072, EC 2.4.2.14). Catalysed by amidophosphoribosyltransferase: purF (MesoLj131a_47500).
  N-Acetylornithine <=> N-Acetyl-L-glutamate 5-semialdehyde. N-Acetylornithine + 2-Oxoglutarate <=> N-Acetyl-L-glutamate 5-semialdehyde + L-Glutamate (R02283, EC 2.6.1.11). Catalysed by acetylornithine/N-succinyldiaminopimelate aminotransferase: argD (MesoLj131a_65410).
  5'-Phosphoribosylglycinamide <=> 5'-Phosphoribosyl-N-formylglycinamide. 10-Formyltetrahydrofolate + 5'-Phosphoribosylglycinamide <=> Tetrahydrofolate + 5'-Phosphoribosyl-N-formylglycinamide (R04325, EC 2.1.2.2). Catalysed by phosphoribosylglycinamide formyltransferase 1: purN (MesoLj131a_46230).
  5'-Phosphoribosyl-N-formylglycinamide <=> 2-(Formamido)-N1-(5'-phosphoribosyl)acetamidine. ATP + 5'-Phosphoribosyl-N-formylglycinamide + L-Glutamine + H2O <=> ADP + Orthophosphate + 2-(Formamido)-N1-(5'-phosphoribosyl)acetamidine + L-Glutamate (R04463, EC 6.3.5.3). Catalysed by phosphoribosylformylglycinamidine synthase subunit PurL: purL (MesoLj131a_38160).
  2-(Formamido)-N1-(5'-phosphoribosyl)acetamidine <=> Aminoimidazole ribotide. ATP + 2-(Formamido)-N1-(5'-phosphoribosyl)acetamidine <=> ADP + Orthophosphate + Aminoimidazole ribotide (R04208, EC 6.3.3.1). Catalysed by phosphoribosylformylglycinamidine cyclo-ligase: purM (MesoLj131a_46220).
  1-(5'-Phosphoribosyl)-5-amino-4-imidazolecarboxamide <=> 1-(5'-Phosphoribosyl)-5-formamido-4-imidazolecarboxamide. 10-Formyltetrahydrofolate + 1-(5'-Phosphoribosyl)-5-amino-4-imidazolecarboxamide <=> Tetrahydrofolate + 1-(5'-Phosphoribosyl)-5-formamido-4-imidazolecarboxamide (R04560, EC 2.1.2.3). Catalysed by phosphoribosylaminoimidazolecarboxamide formyltransferase / IMP cyclohydrolase: purH.
  2-Octaprenyl-3-methyl-5-hydroxy-6-methoxy-1,4-benzoquinone <=> Ubiquinone-8. 2-Octaprenyl-3-methyl-5-hydroxy-6-methoxy-1,4-benzoquinone + S-Adenosyl-L-methionine <=> Ubiquinone-8 + S-Adenosyl-L-homocysteine (R05614, EC 2.1.1.64). Catalysed by 2-polyprenyl-6-hydroxyphenyl methylase / 3-demethylubiquinone-9 3-methyltransferase: ubiG_1.

Modules complete in this genome:
  Histidine biosynthesis, PRPP => histidine (M00026)
